Folate biosynthesis in Anaplasma phagocytophilum str. ApWI1
Subsystem of 1359155.3 (emmamglass/PATHGENN), a genome-scale metabolic model of Anaplasma phagocytophilum str. ApWI1. It holds 9 reactions and 7 genes.
The model file names no subsystems; reactions are grouped by the subsystem or pathway that their identifiers have in BiGG, VMH, KEGG or MetaCyc, so a group may be only a fragment of its pathway.
Identifiers like apd:YYY_03775 are KEGG genes, often of other species, which seem to stand in for this genome's matching genes.

- GTP + H2O → Formamidopyrimidine nucleoside triphosphate + H+ in the cytosol. Gtp 8,9-Hydrolase (EC 3.5.4.16), encoded by apd:YYY_03775 or aph:APH_0706 or aph:APH_0814.
- H2O + Formamidopyrimidine nucleoside triphosphate ⇌ Formate + 2,5-Diaminopyrimidine nucleoside triphosphate + H+ in the cytosol. Formamidopyrimidine Nucleoside Triphosphate Amidohydrolase (EC 3.5.4.16), encoded by apd:YYY_03775 or aph:APH_0706 or aph:APH_0814.
- 2,5-Diaminopyrimidine nucleoside triphosphate ⇌ 2,5-Diamino-6-(5'-triphosphoryl-3',4'-trihydroxy-2'-oxopentyl)- amino-4-oxopyrimidine in the cytosol. 2,5-Diaminopyrimidine Nucleoside Triphosphate Mutase (EC 3.5.4.16), encoded by apd:YYY_03775 or aph:APH_0706 or aph:APH_0814.
- 2,5-Diamino-6-(5'-triphosphoryl-3',4'-trihydroxy-2'-oxopentyl)- amino-4-oxopyrimidine → 7,8-Dihydroneopterin 3'-triphosphate + H2O in the cytosol. 2-Amino-4-Hydroxy-6-(Erythro-1,2,3-Trihydroxypropyl) Dihydropteridine Triphosphate Hydrolase (EC 3.5.4.16), encoded by apd:YYY_03775 or aph:APH_0706 or aph:APH_0814.
- Dihydroneopterin ⇌ Glycolaldehyde + 6-hydroxymethyl dihydropterin in the cytosol. Dihydroneopterin Aldolase (EC 4.1.2.25), encoded by aph:APH_0628.
- ABEE + 6-hydroxymethyl dihydropterin ⇌ H2O + Dihydropteroate in the cytosol. 2-Amino-4-hydroxy-6-hydroxymethyl-7,8-dihydropteridine:4- (EC 2.5.1.15), encoded by aph:APH_0254.
- Dihydropteroate + ATP + L-Glutamate → Dihydrofolate + ADP + Phosphate + H+ in the cytosol. 7,8-dihydrofolate synthetase (EC 6.3.2.12, 6.3.2.17), encoded by aph:APH_0747.
- ATP + 6-hydroxymethyl dihydropterin ⇌ AMP + 2 H+ + 2-Amino-4-hydroxy-6-hydroxymethyl-7-8-dihydropteridinediphosphate in the cytosol. 2-amino-4-hydroxy-6-hydroxymethyldihydropteridine diphosphokinase (EC 2.7.6.3), encoded by apy:YYU_01025.
- ABEE + 2-Amino-4-hydroxy-6-hydroxymethyl-7-8-dihydropteridinediphosphate → PPi + Dihydropteroate in the cytosol. (2-amino-4-hydroxy-7,8-dihydropteridin-6-yl)methyl-diphosphate:4-aminobenzoate 2-amino-4-hydroxydihydropteridine-6-methenyltransferase (EC 2.5.1.15), encoded by aph:APH_0254.

Genes: aph:APH_0747, apd:YYY_03775, aph:APH_0706, aph:APH_0814, aph:APH_0628, aph:APH_0254, apy:YYU_01025